glycine cleavage in an organism or community that the file does not name
Subsystem of bin_018 (David-Lee86/min-com-choc), a genome-scale metabolic model of an organism or community that the file does not name. It holds 3 reactions and 5 genes.

reaction | equation | compartment | EC | gene rule | PMID
P-protein | glycine + a [glycine-cleavage complex H protein] N6-[(R)-lipoyl]-L-lysine + H+ <=> a [glycine-cleavage complex H protein] N6-aminomethyldihydrolipoyl-L-lysine + CO2 | cytosol | - | bin_018_contig190_8622_11459_- | -
S-aminomethyldihydrolipoylprotein:(6S)-tetrahydrofolate aminomethyltransferase (ammonia-forming) | a [glycine-cleavage complex H protein] N6-aminomethyldihydrolipoyl-L-lysine + a tetrahydrofolate <=> a [glycine-cleavage complex H protein] N6-dihydrolipoyl-L-lysine + a 5,10-methylenetetrahydrofolate + ammonium | cytosol | - | (bin_018_contig190_12910_13044_-) or (bin_018_contig190_12075_12881_-) | -
RXN-8629 | a [glycine-cleavage complex H protein] N6-dihydrolipoyl-L-lysine + NAD+ <=> a [glycine-cleavage complex H protein] N6-[(R)-lipoyl]-L-lysine + NADH + H+ | cytosol | - | (bin_018_contig44_2184_2417_+) or (bin_018_contig44_1099_2256_+) | -

Genes: bin_018_contig190_8622_11459_-, bin_018_contig190_12910_13044_-, bin_018_contig190_12075_12881_-, bin_018_contig44_2184_2417_+, bin_018_contig44_1099_2256_+